# Microbial metabolism in diverse environments - Streptomyces marincola (part 1 of 2)
KEGG pathway smao01120
Organism: Streptomyces marincola (Prokaryotes > Bacteria > Actinomycetota > Streptomyces)
Derived from the reference map by orthology, which does not show that the pathway is active here.
Class: Pathway map

[Pentose phosphate pathway (Pentose phosphate cycle) (module M00004, complete in this genome)]
1. beta-D-Glucose 6-phosphate <=> D-Glucono-1,5-lactone 6-phosphate. beta-D-Glucose 6-phosphate + NADP+ <=> D-Glucono-1,5-lactone 6-phosphate + NADPH + H+ (R02736, EC 1.1.1.363, 1.1.1.49). Catalysed by glucose-6-phosphate 1-dehydrogenase: CAG99_23290. Alternatively: beta-D-Glucose 6-phosphate + NAD+ <=> D-Glucono-1,5-lactone 6-phosphate + NADH + H+ (R10907, EC 1.1.1.363). Catalysed by glucose-6-phosphate 1-dehydrogenase: CAG99_23290.
2. D-Glucono-1,5-lactone 6-phosphate <=> 6-Phospho-D-gluconate. D-Glucono-1,5-lactone 6-phosphate + H2O <=> 6-Phospho-D-gluconate (R02035, EC 3.1.1.31). Catalysed by 6-phosphogluconolactonase: CAG99_23280; 6-phosphogluconolactonase: CAG99_25930.
3. 6-Phospho-D-gluconate <=> D-Ribulose 5-phosphate. 6-Phospho-D-gluconate + NADP+ <=> D-Ribulose 5-phosphate + CO2 + NADPH + H+ (R01528, EC 1.1.1.44). Catalysed by 6-phosphogluconate dehydrogenase: CAG99_01240, CAG99_13550. Alternatively: 6-Phospho-D-gluconate + NAD+ <=> D-Ribulose 5-phosphate + CO2 + NADH + H+ (R10221, EC 1.1.1.343). Catalysed by 6-phosphogluconate dehydrogenase: CAG99_01240, CAG99_13550.
4. D-Ribulose 5-phosphate <=> D-Xylulose 5-phosphate (R01529, EC 5.1.3.1). Catalysed by ribulose-phosphate 3-epimerase: CAG99_25645.
5. From the product of step 3: D-Ribulose 5-phosphate <=> D-Ribose 5-phosphate. D-Ribose 5-phosphate <=> D-Ribulose 5-phosphate (R01056, EC 5.3.1.6). Catalysed by ribose 5-phosphate isomerase B: CAG99_19095.
6. D-Ribose 5-phosphate + D-Xylulose 5-phosphate <=> Sedoheptulose 7-phosphate + D-Glyceraldehyde 3-phosphate. Sedoheptulose 7-phosphate + D-Glyceraldehyde 3-phosphate <=> D-Ribose 5-phosphate + D-Xylulose 5-phosphate (R01641, EC 2.2.1.1). Catalysed by transketolase: CAG99_01265, CAG99_23300.
7. Sedoheptulose 7-phosphate + D-Glyceraldehyde 3-phosphate <=> D-Erythrose 4-phosphate + D-Fructose 6-phosphate (R08575, EC 2.2.1.2). Catalysed by transaldolase: CAG99_23295.
8. D-Erythrose 4-phosphate + D-Xylulose 5-phosphate <=> D-Fructose 6-phosphate + D-Glyceraldehyde 3-phosphate. D-Fructose 6-phosphate + D-Glyceraldehyde 3-phosphate <=> D-Erythrose 4-phosphate + D-Xylulose 5-phosphate (R01067, EC 2.2.1.1). Catalysed by transketolase: CAG99_01265, CAG99_23300.
9. D-Fructose 6-phosphate <=> alpha-D-Glucose 6-phosphate. alpha-D-Glucose 6-phosphate <=> D-Fructose 6-phosphate (R13199, EC 5.3.1.9). Catalysed by glucose-6-phosphate isomerase: CAG99_23275.
10. alpha-D-Glucose 6-phosphate <=> beta-D-Glucose 6-phosphate (R02739, EC 5.3.1.9). Catalysed by glucose-6-phosphate isomerase: CAG99_23275.

[Ectoine biosynthesis, aspartate => ectoine (module M00033, complete in this genome)]
1. L-Aspartate <=> 4-Phospho-L-aspartate. ATP + L-Aspartate <=> ADP + 4-Phospho-L-aspartate (R00480, EC 2.7.2.4). Catalysed by aspartate kinase: CAG99_14500, CAG99_20780.
2. 4-Phospho-L-aspartate <=> L-Aspartate 4-semialdehyde. L-Aspartate 4-semialdehyde + Orthophosphate + NADP+ <=> 4-Phospho-L-aspartate + NADPH + H+ (R02291, EC 1.2.1.11). Catalysed by aspartate-semialdehyde dehydrogenase: CAG99_24005.
3. L-Aspartate 4-semialdehyde <=> L-2,4-Diaminobutanoate. L-Glutamate + L-Aspartate 4-semialdehyde <=> 2-Oxoglutarate + L-2,4-Diaminobutanoate (R06977, EC 2.6.1.76). Catalysed by diaminobutyrate-2-oxoglutarate transaminase: CAG99_23580.
4. L-2,4-Diaminobutanoate <=> N(gamma)-Acetyldiaminobutyrate. L-2,4-Diaminobutanoate + Acetyl-CoA <=> N(gamma)-Acetyldiaminobutyrate + CoA (R06978, EC 2.3.1.178). Catalysed by L-2,4-diaminobutyric acid acetyltransferase: CAG99_23585.
5. N(gamma)-Acetyldiaminobutyrate <=> Ectoine. N(gamma)-Acetyldiaminobutyrate <=> H2O + Ectoine (R06979, EC 4.2.1.108). Catalysed by L-ectoine synthase: ectC (CAG99_23575).

[Assimilatory sulfate reduction, sulfate => H2S (module M00176, complete in this genome)]
1. Sulfate <=> Adenylyl sulfate. ATP + Sulfate <=> Diphosphate + Adenylyl sulfate (R00529, EC 2.7.7.4). Catalysed by sulfate adenylyltransferase subunit 1: CAG99_03435; sulfate adenylyltransferase subunit 2: CAG99_03430.
2. Adenylyl sulfate <=> 3'-Phosphoadenylyl sulfate. ATP + Adenylyl sulfate <=> ADP + 3'-Phosphoadenylyl sulfate (R00509, EC 2.7.1.25). Catalysed by adenylylsulfate kinase: CAG99_03425.
3. 3'-Phosphoadenylyl sulfate <=> Sulfite. Thioredoxin + 3'-Phosphoadenylyl sulfate <=> Thioredoxin disulfide + Sulfite + Adenosine 3',5'-bisphosphate (R02021, EC 1.8.4.8). Catalysed by phosphoadenosine phosphosulfate reductase: CAG99_03420.
4. Sulfite <=> Hydrogen sulfide. Hydrogen sulfide + 6 Oxidized ferredoxin + 3 H2O <=> Sulfite + 6 Reduced ferredoxin + 6 H+ (R00859, EC 1.8.7.1). Catalysed by sulfite reductase (ferredoxin): CAG99_03410.

[Phosphate acetyltransferase-acetate kinase pathway, acetyl-CoA => acetate (module M00579, complete in this genome)]
1. Acetyl-CoA <=> Acetyl phosphate. Acetyl-CoA + Orthophosphate <=> CoA + Acetyl phosphate (R00230, EC 2.3.1.8). Catalysed by phosphate acetyltransferase: CAG99_05580.
2. Acetyl phosphate <=> Acetate. ATP + Acetate <=> ADP + Acetyl phosphate (R00315, EC 2.7.2.1). Catalysed by acetate kinase: CAG99_05585.

[CAM (Crassulacean acid metabolism), dark (module M00168, complete in this genome)]
1. Phosphoenolpyruvate + CO2 <=> Oxaloacetate. Orthophosphate + Oxaloacetate <=> H2O + Phosphoenolpyruvate + CO2 (R00345, EC 4.1.1.31). Catalysed by phosphoenolpyruvate carboxylase: CAG99_16675.
2. Oxaloacetate <=> (S)-Malate. (S)-Malate + NAD+ <=> Oxaloacetate + NADH + H+ (R00342, EC 1.1.1.37). Catalysed by malate dehydrogenase: CAG99_08890.

[Reductive citrate cycle (Arnon-Buchanan cycle) (module M00173, partly present)]
1. Acetyl-CoA <=> Pyruvate. 2 Reduced ferredoxin + Acetyl-CoA + CO2 + 2 H+ <=> 2 Oxidized ferredoxin + Pyruvate + CoA (R01196, EC 1.2.7.11). Catalysed by 2-oxoglutarate/2-oxoacid ferredoxin oxidoreductase subunit alpha: CAG99_10535; 2-oxoglutarate/2-oxoacid ferredoxin oxidoreductase subunit beta: CAG99_10540.
2. Pyruvate <=> Phosphoenolpyruvate. ATP + Pyruvate + H2O <=> AMP + Phosphoenolpyruvate + Orthophosphate (R00199, EC 2.7.9.2). Catalysed by pyruvate, water dikinase: CAG99_17975. Alternatively: ATP + Pyruvate + Orthophosphate <=> AMP + Phosphoenolpyruvate + Diphosphate (R00206, EC 2.7.9.1). Catalysed by pyruvate, orthophosphate dikinase: CAG99_20435.
3. Phosphoenolpyruvate <=> Oxaloacetate. Reaction R00345 (CAG99_16675), as in step 1 of module M00168.
4. Oxaloacetate <=> (S)-Malate. Reaction R00342 (CAG99_08890), as in step 2 of module M00168.
5. (S)-Malate <=> Fumarate. (S)-Malate <=> Fumarate + H2O (R01082, EC 4.2.1.2). Catalysed by fumarate hydratase, class II: aspA (CAG99_08205).
6. Fumarate <=> Succinate. Quinone + Succinate <=> Hydroquinone + Fumarate (R02164, EC 1.3.5.1). Catalysed by succinate dehydrogenase flavoprotein subunit: CAG99_07865, CAG99_08830, sdhA (CAG99_22855); succinate dehydrogenase iron-sulfur subunit: CAG99_07870, CAG99_08835, CAG99_22850; succinate dehydrogenase cytochrome b subunit: CAG99_08820, CAG99_22860; succinate dehydrogenase membrane anchor subunit: CAG99_08825.
7. Succinate <=> Succinyl-CoA. ATP + Succinate + CoA <=> ADP + Orthophosphate + Succinyl-CoA (R00405, EC 6.2.1.5). Catalysed by succinyl-CoA synthetase alpha subunit: CAG99_08940; succinyl-CoA synthetase beta subunit: CAG99_08945.
8. Succinyl-CoA <=> 2-Oxoglutarate. 2 Reduced ferredoxin + Succinyl-CoA + CO2 + 2 H+ <=> 2 Oxidized ferredoxin + 2-Oxoglutarate + CoA (R01197, EC 1.2.7.11, 1.2.7.3). Catalysed by 2-oxoglutarate/2-oxoacid ferredoxin oxidoreductase subunit alpha: CAG99_10535; 2-oxoglutarate/2-oxoacid ferredoxin oxidoreductase subunit beta: CAG99_10540.
9. 2-Oxoglutarate <=> Isocitrate. Isocitrate + NADP+ <=> 2-Oxoglutarate + CO2 + NADPH + H+ (R00267, EC 1.1.1.42). Catalysed by isocitrate dehydrogenase: CAG99_00960.
10. Isocitrate <=> cis-Aconitate. Isocitrate <=> cis-Aconitate + H2O (R01900, EC 4.2.1.3). Catalysed by aconitate hydratase A / 2-methylisocitrate dehydratase: CAG99_03665.
11. cis-Aconitate <=> Citrate. Citrate <=> cis-Aconitate + H2O (R01325, EC 4.2.1.3). Catalysed by aconitate hydratase A / 2-methylisocitrate dehydratase: CAG99_03665.
12. Citrate <=> (3S)-Citryl-CoA. Reaction R01322. No gene is listed for this step.
13. (3S)-Citryl-CoA <=> Oxaloacetate + Acetyl-CoA. Reaction R00354. No gene is listed for this step.

[Reductive pentose phosphate cycle (Calvin cycle) (module M00165, partly present)]
1. CO2 + D-Ribulose 1,5-bisphosphate <=> 3-Phospho-D-glycerate. Reaction R00024. No gene is listed for this step.
2. 3-Phospho-D-glycerate <=> 3-Phospho-D-glyceroyl phosphate. ATP + 3-Phospho-D-glycerate <=> ADP + 3-Phospho-D-glyceroyl phosphate (R01512, EC 2.7.2.3). Catalysed by phosphoglycerate kinase: CAG99_23255.
3. 3-Phospho-D-glyceroyl phosphate <=> D-Glyceraldehyde 3-phosphate. D-Glyceraldehyde 3-phosphate + Orthophosphate + NAD+ <=> 3-Phospho-D-glyceroyl phosphate + NADH + H+ (R01061, EC 1.2.1.12). Catalysed by glyceraldehyde 3-phosphate dehydrogenase (phosphorylating): CAG99_17850, CAG99_23250.
4. D-Glyceraldehyde 3-phosphate <=> Glycerone phosphate (R01015, EC 5.3.1.1). Catalysed by triosephosphate isomerase (TIM): CAG99_23260.
5. D-Glyceraldehyde 3-phosphate + Glycerone phosphate <=> D-Fructose 1,6-bisphosphate. D-Fructose 1,6-bisphosphate <=> Glycerone phosphate + D-Glyceraldehyde 3-phosphate (R01068, EC 4.1.2.13). Catalysed by fructose-bisphosphate aldolase, class II: CAG99_12545, CAG99_15535.
6. D-Fructose 1,6-bisphosphate <=> D-Fructose 6-phosphate. D-Fructose 1,6-bisphosphate + H2O <=> D-Fructose 6-phosphate + Orthophosphate (R00762, EC 3.1.3.11). Catalysed by fructose-1,6-bisphosphatase II: CAG99_08170.
7. D-Fructose 6-phosphate + D-Glyceraldehyde 3-phosphate <=> D-Erythrose 4-phosphate + D-Xylulose 5-phosphate. Reaction R01067 (CAG99_01265, CAG99_23300), as in step 8 of module M00004.
8. D-Erythrose 4-phosphate + Glycerone phosphate <=> Sedoheptulose 1,7-bisphosphate. Sedoheptulose 1,7-bisphosphate <=> Glycerone phosphate + D-Erythrose 4-phosphate (R01829, EC 4.1.2.13). Catalysed by fructose-bisphosphate aldolase, class II: CAG99_12545, CAG99_15535.
9. From the product of step 7: D-Erythrose 4-phosphate + D-Fructose 6-phosphate <=> Sedoheptulose 7-phosphate + D-Glyceraldehyde 3-phosphate. Reaction R08575 (CAG99_23295), as in step 7 of module M00004.
10. From the product of step 8: Sedoheptulose 1,7-bisphosphate <=> Sedoheptulose 7-phosphate. Reaction R01845. No gene is listed for this step.
11. Sedoheptulose 7-phosphate + D-Glyceraldehyde 3-phosphate <=> D-Ribose 5-phosphate + D-Xylulose 5-phosphate. Reaction R01641 (CAG99_01265, CAG99_23300), as in step 6 of module M00004.
12. D-Ribose 5-phosphate <=> D-Ribulose 5-phosphate. Reaction R01056 (CAG99_19095), as in step 5 of module M00004.
13. From the product of step 11: D-Xylulose 5-phosphate <=> D-Ribulose 5-phosphate. Reaction R01529 (CAG99_25645), as in step 4 of module M00004.
14. D-Ribulose 5-phosphate <=> D-Ribulose 1,5-bisphosphate. Reaction R01523. No gene is listed for this step.

[F420 biosynthesis, archaea (module M00378, partly present)]
1. 5-Amino-6-(1-D-ribitylamino)uracil <=> 5-Amino-5-(4-hydroxybenzyl)-6-(D-ribitylimino)-5,6-dihydrouracil. 5-Amino-6-(1-D-ribitylamino)uracil + L-Tyrosine + S-Adenosyl-L-methionine <=> 5-Amino-5-(4-hydroxybenzyl)-6-(D-ribitylimino)-5,6-dihydrouracil + Iminoglycine + L-Methionine + 5'-Deoxyadenosine (R12161, EC 2.5.1.147). Catalysed by FO synthase: fbiC (CAG99_16115).
2. 5-Amino-5-(4-hydroxybenzyl)-6-(D-ribitylimino)-5,6-dihydrouracil <=> 7,8-Didemethyl-8-hydroxy-5-deazariboflavin. 5-Amino-5-(4-hydroxybenzyl)-6-(D-ribitylimino)-5,6-dihydrouracil + S-Adenosyl-L-methionine <=> 7,8-Didemethyl-8-hydroxy-5-deazariboflavin + Ammonia + L-Methionine + 5'-Deoxyadenosine (R12162, EC 4.3.1.32). Catalysed by FO synthase: fbiC.
3. New starting compound: (2S)-2-Phospholactate <=> (2S)-Lactyl-2-diphospho-5'-guanosine. (2S)-2-Phospholactate + GTP <=> (2S)-Lactyl-2-diphospho-5'-guanosine + Diphosphate (R09397, EC 2.7.7.68). Catalysed by 2-phospho-L-lactate/phosphoenolpyruvate guanylyltransferase: CAG99_04955.
4. (2S)-Lactyl-2-diphospho-5'-guanosine + 7,8-Didemethyl-8-hydroxy-5-deazariboflavin <=> Coenzyme F420-0. 7,8-Didemethyl-8-hydroxy-5-deazariboflavin + (2S)-Lactyl-2-diphospho-5'-guanosine <=> Coenzyme F420-0 + GMP (R09398, EC 2.7.8.28). Catalysed by LPPG:FO 2-phospho-L-lactate transferase: CAG99_17350.
5. Coenzyme F420-0 <=> Coenzyme F420-1. Coenzyme F420-0 + GTP + L-Glutamate <=> Coenzyme F420-1 + GDP + Orthophosphate (R09399, EC 6.3.2.31). Catalysed by dehydro coenzyme F420 reductase / coenzyme F420-0:L-glutamate ligase / coenzyme F420-1:gamma-L-glutamate ligase: CAG99_17345.
6. Coenzyme F420-1 <=> Coenzyme F420. Coenzyme F420-1 + GTP + L-Glutamate <=> Coenzyme F420 + GDP + Orthophosphate (R09400, EC 6.3.2.34). Catalysed by dehydro coenzyme F420 reductase / coenzyme F420-0:L-glutamate ligase / coenzyme F420-1:gamma-L-glutamate ligase: CAG99_17345.

[Semi-phosphorylative Entner-Doudoroff pathway, gluconate => glycerate-3P (module M00308, partly present)]
1. D-Gluconic acid <=> 2-Dehydro-3-deoxy-D-gluconate. Reaction R01538. No gene is listed for this step.
2. 2-Dehydro-3-deoxy-D-gluconate <=> 2-Dehydro-3-deoxy-6-phospho-D-gluconate. ATP + 2-Dehydro-3-deoxy-D-gluconate <=> ADP + 2-Dehydro-3-deoxy-6-phospho-D-gluconate (R01541, EC 2.7.1.45). Catalysed by 2-dehydro-3-deoxygluconokinase: CAG99_25975.
3. 2-Dehydro-3-deoxy-6-phospho-D-gluconate <=> D-Glyceraldehyde 3-phosphate + Pyruvate (R05605, EC 4.1.2.14). Catalysed by 2-dehydro-3-deoxyphosphogluconate aldolase / (4S)-4-hydroxy-2-oxoglutarate aldolase: CAG99_25965.
4. D-Glyceraldehyde 3-phosphate <=> 3-Phospho-D-glyceroyl phosphate. Reaction R01061 (CAG99_17850, CAG99_23250), as in step 3 of module M00165.
5. 3-Phospho-D-glyceroyl phosphate <=> 3-Phospho-D-glycerate. Reaction R01512 (CAG99_23255), as in step 2 of module M00165.

[Lysine degradation, bacteria, L-lysine => succinate (module M00956, partly present)]
1. L-Lysine <=> Cadaverine. Reaction R00462. No gene is listed for this step.
2. Cadaverine <=> 5-Aminopentanal. Cadaverine + 2-Oxoglutarate <=> 5-Aminopentanal + L-Glutamate (R12214, EC 2.6.1.82). Catalysed by putrescine aminotransferase: CAG99_08020.
3. 5-Aminopentanal <=> 5-Aminopentanoate. Reaction R12215. No gene is listed for this step.
4. 5-Aminopentanoate <=> 5-Oxopentanoate. 5-Aminopentanoate + 2-Oxoglutarate <=> 5-Oxopentanoate + L-Glutamate (R02274, EC 2.6.1.48). Catalysed by 4-aminobutyrate aminotransferase / (S)-3-amino-2-methylpropionate transaminase / 5-aminovalerate transaminase: CAG99_04620.
5. 5-Oxopentanoate <=> Glutarate. 5-Oxopentanoate + NAD+ + H2O <=> Glutarate + NADH + H+ (R02401, EC 1.2.1.20). Catalysed by succinate-semialdehyde dehydrogenase / glutarate-semialdehyde dehydrogenase: gabD2 (CAG99_09075).
6. Glutarate + 2-Oxoglutarate <=> (S)-2-Hydroxyglutarate + Succinate. Reaction R12216. No gene is listed for this step.
7. (S)-2-Hydroxyglutarate <=> 2-Oxoglutarate. (S)-2-Hydroxyglutarate + Quinone <=> 2-Oxoglutarate + Hydroquinone (R12217, EC 1.1.5.13). Catalysed by (S)-2-hydroxyglutarate dehydrogenase: CAG99_15260.

[Assimilatory nitrate reduction, nitrate => ammonia (module M00531, partly present)]
1. Nitrate <=> Nitrite. Nitrite + Acceptor + H2O <=> Nitrate + Reduced acceptor (R00798, EC 1.7.99.-). Catalysed by assimilatory nitrate reductase electron transfer subunit: CAG99_15020, CAG99_20595; assimilatory nitrate reductase catalytic subunit: CAG99_15015, CAG99_20625.
2. Nitrite <=> Ammonia. Ammonia + 3 NAD+ + 2 H2O <=> Nitrite + 3 NADH + 3 H+ (R00787, EC 1.7.1.15). Catalysed by nitrite reductase (NADH) large subunit: CAG99_15025, CAG99_20590; nitrite reductase (NADH) small subunit: CAG99_20585.

[Further reactions]
* Acetyl-CoA <=> Malonyl-CoA. ATP + Acetyl-CoA + HCO3- <=> ADP + Orthophosphate + Malonyl-CoA (R00742, EC 6.4.1.2). Catalysed by acetyl-CoA/propionyl-CoA/long-chain acyl-CoA carboxylase, biotin carboxylase, biotin carboxyl carrier protein: CAG99_08600.
* 3-Hydroxypropionyl-CoA <=> Propenoyl-CoA. 3-Hydroxypropionyl-CoA <=> Propenoyl-CoA + H2O (R03045, EC 4.2.1.17). Catalysed by 3-hydroxyacyl-CoA dehydrogenase / enoyl-CoA hydratase / 3-hydroxybutyryl-CoA epimerase: CAG99_01655.
* Propanoyl-CoA <=> (S)-Methylmalonyl-CoA. ATP + Propanoyl-CoA + HCO3- <=> ADP + Orthophosphate + (S)-Methylmalonyl-CoA (R01859, EC 6.4.1.3). Catalysed by acetyl-CoA/propionyl-CoA/long-chain acyl-CoA carboxylase, biotin carboxylase, biotin carboxyl carrier protein: CAG99_08600; propionyl-CoA/long-chain acyl-CoA carboxylase carboxyl transferase subunit: CAG99_08580; acyl-CoA carboxylase epsilon subunit: CAG99_08585.
* (S)-Methylmalonyl-CoA <=> (R)-Methylmalonyl-CoA. (R)-Methylmalonyl-CoA <=> (S)-Methylmalonyl-CoA (R02765, EC 5.1.99.1). Catalysed by methylmalonyl-CoA/ethylmalonyl-CoA epimerase: CAG99_05680.
* (R)-Methylmalonyl-CoA <=> Succinyl-CoA (R00833, EC 5.4.99.2). Catalysed by methylmalonyl-CoA mutase: CAG99_02045, CAG99_02050.
* Crotonoyl-CoA <=> (S)-3-Hydroxybutanoyl-CoA. (S)-3-Hydroxybutanoyl-CoA <=> Crotonoyl-CoA + H2O (R03026, EC 4.2.1.17). Catalysed by 3-hydroxyacyl-CoA dehydrogenase / enoyl-CoA hydratase / 3-hydroxybutyryl-CoA epimerase: CAG99_01655.
* (S)-3-Hydroxybutanoyl-CoA <=> Acetoacetyl-CoA. (S)-3-Hydroxybutanoyl-CoA + NAD+ <=> Acetoacetyl-CoA + NADH + H+ (R01975, EC 1.1.1.35). Catalysed by 3-hydroxyacyl-CoA dehydrogenase / enoyl-CoA hydratase / 3-hydroxybutyryl-CoA epimerase: CAG99_01655.
* Acetoacetyl-CoA <=> Acetyl-CoA. 2 Acetyl-CoA <=> CoA + Acetoacetyl-CoA (R00238, EC 2.3.1.16, 2.3.1.9). Catalysed by acetyl-CoA C-acetyltransferase: CAG99_01660, CAG99_02475, CAG99_05675, CAG99_17075; acetyl-CoA acyltransferase: CAG99_03595.
* 2-Hydroxymuconate <=> gamma-Oxalocrotonate (R03966, EC 5.3.2.6). Catalysed by 4-oxalocrotonate tautomerase: CAG99_18750.
* 2-Hydroxy-5-methyl-cis,cis-muconate <=> 2-Oxo-5-methyl-cis-muconate (R05389, EC 5.3.2.6). Catalysed by 4-oxalocrotonate tautomerase: CAG99_18750.
* (2S)-Ethylmalonyl-CoA <=> (2R)-Ethylmalonyl-CoA (R09979, EC 5.1.99.1). Catalysed by methylmalonyl-CoA/ethylmalonyl-CoA epimerase: CAG99_05680.
* Oxaloacetate + Acetyl-CoA <=> Citrate. Citrate + CoA <=> Acetyl-CoA + H2O + Oxaloacetate (R00351, EC 2.3.3.1). Catalysed by citrate synthase: CAG99_15980, CAG99_17985.
* Isocitrate <=> Oxalosuccinate. Isocitrate + NADP+ <=> Oxalosuccinate + NADPH + H+ (R01899, EC 1.1.1.42). Catalysed by isocitrate dehydrogenase: CAG99_00960.
* Oxalosuccinate <=> 2-Oxoglutarate. Oxalosuccinate <=> 2-Oxoglutarate + CO2 (R00268, EC 1.1.1.42). Catalysed by isocitrate dehydrogenase: CAG99_00960.
* 2-Oxoglutarate <=> L-Glutamate. L-Glutamate + NADP+ + H2O <=> 2-Oxoglutarate + Ammonia + NADPH + H+ (R00248, EC 1.4.1.13). Catalysed by glutamate synthase (NADPH) large chain: CAG99_22995; glutamate synthase (NADPH) small chain: gltD (CAG99_23000).
* Glutaryl-CoA <=> Crotonoyl-CoA. Glutaryl-CoA + Electron-transferring flavoprotein <=> Crotonoyl-CoA + Reduced electron-transferring flavoprotein + CO2 (R02488, EC 1.3.8.6). Catalysed by glutaryl-CoA dehydrogenase: CAG99_23965.
* Glycine <=> L-Serine. 5,10-Methylenetetrahydrofolate + Glycine + H2O <=> Tetrahydrofolate + L-Serine (R00945, EC 2.1.2.1). Catalysed by glycine hydroxymethyltransferase: CAG99_01745.
* D-Glycerate <=> 2-Phospho-D-glycerate. D-Glycerate + ATP <=> 2-Phospho-D-glycerate + ADP (R08572, EC 2.7.1.165). Catalysed by glycerate 2-kinase: CAG99_03135, CAG99_05275.
* 2-Phospho-D-glycerate <=> Phosphoenolpyruvate. 2-Phospho-D-glycerate <=> Phosphoenolpyruvate + H2O (R00658, EC 4.2.1.11). Catalysed by enolase 1/2/3: CAG99_16975, CAG99_20560.
* trans-Cinnamate <=> cis-3-(3-Carboxyethenyl)-3,5-cyclohexadiene-1,2-diol. trans-Cinnamate + Oxygen + NADH + H+ <=> cis-3-(3-Carboxyethenyl)-3,5-cyclohexadiene-1,2-diol + NAD+ (R06783, EC 1.14.12.19). Catalysed by 3-phenylpropionate/trans-cinnamate dioxygenase ferredoxin reductase component: CAG99_20640, CAG99_22575; 3-phenylpropionate/trans-cinnamate dioxygenase ferredoxin component: CAG99_23350.
* trans-3-Hydroxycinnamate <=> trans-2,3-Dihydroxycinnamate. trans-3-Hydroxycinnamate + Oxygen + NADH + H+ <=> trans-2,3-Dihydroxycinnamate + H2O + NAD+ (R06787, EC 1.14.13.127). Catalysed by 3-(3-hydroxy-phenyl)propionate hydroxylase: CAG99_04200.
* Phenylacetyl-CoA <=> 2-(1,2-Epoxy-1,2-dihydrophenyl)acetyl-CoA. Phenylacetyl-CoA + Oxygen + NADPH + H+ <=> 2-(1,2-Epoxy-1,2-dihydrophenyl)acetyl-CoA + H2O + NADP+ (R09838, EC 1.14.13.149). Catalysed by ring-1,2-phenylacetyl-CoA epoxidase subunit PaaA: CAG99_13860; ring-1,2-phenylacetyl-CoA epoxidase subunit PaaB: CAG99_13855; ring-1,2-phenylacetyl-CoA epoxidase subunit PaaD: CAG99_13850; ring-1,2-phenylacetyl-CoA epoxidase subunit PaaE: CAG99_13845.
* 2-(1,2-Epoxy-1,2-dihydrophenyl)acetyl-CoA <=> 2-Oxepin-2(3H)-ylideneacetyl-CoA (R09837, EC 5.3.3.18). Catalysed by 2-(1,2-epoxy-1,2-dihydrophenyl)acetyl-CoA isomerase: CAG99_07695.
* 3-Oxo-5,6-dehydrosuberyl-CoA <=> 5-Carboxy-2-pentenoyl-CoA. 3-Oxo-5,6-dehydrosuberyl-CoA + CoA <=> 5-Carboxy-2-pentenoyl-CoA + Acetyl-CoA (R09839, EC 2.3.1.223). Catalysed by 2-(1,2-epoxy-1,2-dihydrophenyl)acetyl-CoA isomerase: CAG99_07695.
* 5-Carboxy-2-pentenoyl-CoA <=> (3S)-3-Hydroxyadipyl-CoA. 5-Carboxy-2-pentenoyl-CoA + H2O <=> (3S)-3-Hydroxyadipyl-CoA (R06942, EC 4.2.1.17). Catalysed by 3-hydroxyacyl-CoA dehydrogenase / enoyl-CoA hydratase / 3-hydroxybutyryl-CoA epimerase: CAG99_01655.
* (3S)-3-Hydroxyadipyl-CoA <=> 3-Oxoadipyl-CoA. (3S)-3-Hydroxyadipyl-CoA + NAD+ <=> 3-Oxoadipyl-CoA + NADH + H+ (R06941, EC 1.1.1.157, 1.1.1.35). Catalysed by 3-hydroxybutyryl-CoA dehydrogenase: CAG99_05770, CAG99_25095; 3-hydroxyacyl-CoA dehydrogenase / enoyl-CoA hydratase / 3-hydroxybutyryl-CoA epimerase: CAG99_01655.
* 3-Oxoadipyl-CoA <=> Succinyl-CoA. Succinyl-CoA + Acetyl-CoA <=> CoA + 3-Oxoadipyl-CoA (R00829, EC 2.3.1.16). Catalysed by acetyl-CoA acyltransferase: CAG99_03595.
* Acetate <=> Acetyl-CoA. ATP + Acetate + CoA <=> AMP + Diphosphate + Acetyl-CoA (R00235, EC 6.2.1.1). Catalysed by acetyl-CoA synthetase: CAG99_05390, CAG99_14740.
* 10-Formyltetrahydrofolate <=> 5,10-Methenyltetrahydrofolate. 5,10-Methenyltetrahydrofolate + H2O <=> 10-Formyltetrahydrofolate + H+ (R01655, EC 3.5.4.9). Catalysed by methylenetetrahydrofolate dehydrogenase (NADP+) / methenyltetrahydrofolate cyclohydrolase: CAG99_08905.
* 5,10-Methenyltetrahydrofolate <=> 5,10-Methylenetetrahydrofolate. 5,10-Methylenetetrahydrofolate + NADP+ <=> 5,10-Methenyltetrahydrofolate + NADPH (R01220, EC 1.5.1.5). Catalysed by methylenetetrahydrofolate dehydrogenase (NADP+) / methenyltetrahydrofolate cyclohydrolase: CAG99_08905.
* 5,10-Methylenetetrahydrofolate <=> 5-Methyltetrahydrofolate. 5-Methyltetrahydrofolate + NAD+ <=> 5,10-Methylenetetrahydrofolate + NADH + H+ (R07168, EC 1.5.1.54). Catalysed by methylenetetrahydrofolate reductase (NADH): CAG99_22590.
* (2R)-3-Sulfolactate <=> 3-Sulfopyruvate. (2R)-3-Sulfolactate + NAD+ <=> 3-Sulfopyruvate + NADH + H+ (R07136, EC 1.1.1.37). Catalysed by malate dehydrogenase: CAG99_08890.
* D-Galactonate <=> 2-Dehydro-3-deoxy-D-galactonate. D-Galactonate <=> 2-Dehydro-3-deoxy-D-galactonate + H2O (R03033, EC 4.2.1.6). Catalysed by galactonate dehydratase: CAG99_03025, CAG99_21000.
* 3-Oxopropanoate <=> Acetyl-CoA. 3-Oxopropanoate + CoA + NAD+ <=> Acetyl-CoA + CO2 + NADH + H+ (R00705, EC 1.2.1.18, 1.2.1.27). Catalysed by malonate-semialdehyde dehydrogenase (acetylating) / methylmalonate-semialdehyde dehydrogenase: CAG99_18020.
* 3-Oxopropanoate <=> Acetyl-CoA. 3-Oxopropanoate + CoA + NADP+ <=> Acetyl-CoA + CO2 + NADPH + H+ (R00706, EC 1.2.1.18). Catalysed by malonate-semialdehyde dehydrogenase (acetylating) / methylmalonate-semialdehyde dehydrogenase: CAG99_18020.
* D-Fructose 6-phosphate <=> D-Fructose 1,6-bisphosphate. ATP + D-Fructose 6-phosphate <=> ADP + D-Fructose 1,6-bisphosphate (R00756, EC 2.7.1.11). Catalysed by ATP-dependent phosphofructokinase / diphosphate-dependent phosphofructokinase: CAG99_05575.
* Thiosulfate <=> Tetrathionate. 2 Thiosulfate + Decylubiquinone <=> Tetrathionate + Decylubiquinol (R07177, EC 1.8.5.2). Catalysed by thiosulfate dehydrogenase (quinone) large subunit: CAG99_00125, CAG99_09015.
* (Z)-But-2-ene-1,2,3-tricarboxylate <=> (2S,3R)-3-Hydroxybutane-1,2,3-tricarboxylate. (2S,3R)-3-Hydroxybutane-1,2,3-tricarboxylate <=> (Z)-But-2-ene-1,2,3-tricarboxylate + H2O (R04425, EC 4.2.1.99). Catalysed by aconitate hydratase A / 2-methylisocitrate dehydratase: CAG99_03665.
* Acetaldehyde <=> Acetate. Acetaldehyde + NAD+ + H2O <=> Acetate + NADH + H+ (R00710, EC 1.2.1.3). Catalysed by aldehyde dehydrogenase (NAD+): CAG99_08675.
* Acetaldehyde <=> Acetate. Acetaldehyde + NADP+ + H2O <=> Acetate + NADPH + H+ (R00711, EC 1.2.1.-). Catalysed by aldehyde dehydrogenase: CAG99_00705.
* Glycolate <=> Glyoxylate. Glycolate + Oxygen <=> Glyoxylate + Hydrogen peroxide (R00475, EC 1.1.3.15). Catalysed by glycolate dehydrogenase FAD-linked subunit: CAG99_08845.
* Glycolate <=> Glyoxylate. Glycolate + Acceptor <=> Glyoxylate + Reduced acceptor (R00476, EC 1.1.99.14). Catalysed by glycolate dehydrogenase FAD-linked subunit: CAG99_08845.
* Fumarate + Acetoacetate <=> 4-Fumarylacetoacetate. Acetoacetate + Fumarate <=> 4-Fumarylacetoacetate + H2O (R01364, EC 3.7.1.2). Catalysed by fumarylacetoacetase: CAG99_02005.
* (S)-Malate <=> Glyoxylate. (S)-Malate + CoA <=> Acetyl-CoA + H2O + Glyoxylate (R00472, EC 2.3.3.9). Catalysed by malate synthase: CAG99_03185.
* Pyruvate <=> Phosphoenolpyruvate. ATP + Pyruvate <=> ADP + Phosphoenolpyruvate (R00200, EC 2.7.1.40). Catalysed by pyruvate kinase: CAG99_05590, CAG99_23045.
* Phosphoenolpyruvate <=> Enolpyruvoyl-2-diphospho-5'-guanosine. Phosphoenolpyruvate + GTP <=> Enolpyruvoyl-2-diphospho-5'-guanosine + Diphosphate (R12646, EC 2.7.7.105). Catalysed by 2-phospho-L-lactate/phosphoenolpyruvate guanylyltransferase: CAG99_04955.
* Enolpyruvoyl-2-diphospho-5'-guanosine + 7,8-Didemethyl-8-hydroxy-5-deazariboflavin <=> Dehydro coenzyme F420-0. Enolpyruvoyl-2-diphospho-5'-guanosine + 7,8-Didemethyl-8-hydroxy-5-deazariboflavin <=> GMP + Dehydro coenzyme F420-0 (R12648, EC 2.7.8.28). Catalysed by LPPG:FO 2-phospho-L-lactate transferase: CAG99_17350.
* Dehydro coenzyme F420-0 <=> Coenzyme F420-0. Coenzyme F420-0 + FMN <=> Dehydro coenzyme F420-0 + Reduced FMN (R12720, EC 1.3.8.17). Catalysed by dehydro coenzyme F420 reductase / coenzyme F420-0:L-glutamate ligase / coenzyme F420-1:gamma-L-glutamate ligase: CAG99_17345.
* Pyruvate <=> Acetyl-CoA. Pyruvate + CoA + NAD+ <=> Acetyl-CoA + CO2 + NADH + H+ (R00209, EC 1.2.1.104). Catalysed by pyruvate dehydrogenase E1 component: CAG99_21075; dihydrolipoyl dehydrogenase: CAG99_11750, CAG99_22290; pyruvate dehydrogenase E2 component (dihydrolipoyllysine-residue acetyltransferase): CAG99_22285.
* Succinate semialdehyde <=> Succinate. Succinate semialdehyde + NAD+ + H2O <=> Succinate + NADH + H+ (R00713, EC 1.2.1.16). Catalysed by succinate-semialdehyde dehydrogenase / glutarate-semialdehyde dehydrogenase: gabD2.
* Succinate semialdehyde <=> Succinate. Succinate semialdehyde + NADP+ + H2O <=> Succinate + NADPH + H+ (R00714, EC 1.2.1.16, 1.2.1.79). Catalysed by succinate-semialdehyde dehydrogenase / glutarate-semialdehyde dehydrogenase: gabD2.
* (S)-3-Hydroxybutanoyl-CoA <=> Acetoacetyl-CoA. (S)-3-Hydroxybutanoyl-CoA + NADP+ <=> Acetoacetyl-CoA + NADPH + H+ (R01976, EC 1.1.1.157). Catalysed by 3-hydroxybutyryl-CoA dehydrogenase: CAG99_05770, CAG99_25095.
* Oxaloacetate <=> Phosphoenolpyruvate. GTP + Oxaloacetate <=> GDP + Phosphoenolpyruvate + CO2 (R00431, EC 4.1.1.32). Catalysed by phosphoenolpyruvate carboxykinase (GTP): CAG99_08370.
* Oxaloacetate <=> Phosphoenolpyruvate. ITP + Oxaloacetate <=> IDP + Phosphoenolpyruvate + CO2 (R00726, EC 4.1.1.32). Catalysed by phosphoenolpyruvate carboxykinase (GTP): CAG99_08370.
